One subsystem of ArabidopsisCoreModel (antoniofranky/COCOA.jl), a genome-scale metabolic model of an organism or community that the file does not name: 3 reactions and 4 genes.

1. AMP deaminase, EC 3.5.4.6
   H+ + H2O + Adenosine 5-phosphate → Ammonia + Inosine 5'phosphate  (cytosol)
   Genes: AMPD

2. IMP dehydrogenase, EC 1.1.1.205
   H2O + NAD+ + Inosine 5'phosphate → NADH + Xanthosine 5-phosphate  (cytosol)
   Genes: IMPDH or At1g16350

3. GMP synthase, EC 6.3.5.2
   ATP + H2O + L-Glutamine + Xanthosine 5-phosphate → H+ + Diphosphate + Adenosine 5-phosphate + L-Glutamate + Guanosine 5-phosphate  (cytosol)
   Genes: At1g63660

Genes: AMPD, IMPDH, At1g16350, At1g63660

Subsystem: GMP synthesis